Model Exported from COBRA Toolbox (hongzhonglu/yeast_GEM_multi_omics_analysis): Tryptophan metabolism
Organism: Saccharomyces cerevisiae S288C
13 reactions and 12 genes.

1. aldehyde dehydrogenase (indole-3-acetaldehyde, NAD)
   H2O + indol-3-ylacetaldehyde + NAD -> 2 H+ + indole-3-acetate + NADH  (cytoplasm)
   Genes: ALD4 [YOR374W]

2. aldehyde dehydrogenase (indole-3-acetaldehyde, NADP)
   H2O + indol-3-ylacetaldehyde + NADP(+) -> 2 H+ + indole-3-acetate + NADPH  (cytoplasm)
   Genes: ALD5 [YER073W] or ALD4 [YOR374W]

3. indole-3-pyruvate decarboxylase
   H+ + indole-3-pyruvate -> CO2 + indol-3-ylacetaldehyde  (cytoplasm)
   Genes: PDC6 [YGR087C] or PDC1 [YLR044C] or PDC5 [YLR134W]

4. aldehyde dehydrogenase (indole-3-acetaldehyde, NADP)
   H2O + indol-3-ylacetaldehyde + NADP(+) -> 2 H+ + indole-3-acetate + NADPH  (cytoplasm)
   Genes: ALD6 [YPL061W]

5. Indole-3-acetaldehyde:NAD+ oxidoreductase
   H2O + indol-3-ylacetaldehyde + NAD -> 2 H+ + indole-3-acetate + NADH  (cytoplasm)
   Genes: HFD1 [YMR110C]
   Note: added after new annotation (PR #142)

6. L-tryptophan:oxygen 2,3-oxidoreductase (decyclizing)
   L-tryptophan + oxygen -> N-formyl-L-kynurenine  (cytoplasm)
   Genes: BNA2 [YJR078W]

7. N-formyl-L-kynurenine amidohydrolase
   H2O + N-formyl-L-kynurenine -> formate + H+ + L-kynurenine  (cytoplasm)
   Genes: BNA7 [YDR428C]

8. kynurenine 3-monooxygenase
   H+ + L-kynurenine + NADPH + oxygen -> 3-hydroxy-L-kynurenine + H2O + NADP(+)  (cytoplasm)
   Genes: BNA4 [YBL098W]

9. 3-hydroxy-L-kynurenine hydrolase
   3-hydroxy-L-kynurenine + H2O -> 3-hydroxyanthranilate + H+ + L-alanine  (cytoplasm)
   Genes: BNA5 [YLR231C]
   Note: model.S(601,40) curated (PR #222)

10. 3-hydroxyanthranilate 3,4-dioxygenase
   3-hydroxyanthranilate + oxygen -> 2-amino-3-carboxymuconate-6-semialdehyde  (cytoplasm)
   Genes: BNA1 [YJR025C]
   Note: KEGG ID curated (PR #220) | model.S(601,42) curated (PR #222)

11. spontaneous 2-amino-3-carboxymuconate-6-semialdehyde to quinolinate
   2-amino-3-carboxymuconate-6-semialdehyde -> H+ + H2O + quinolinate  (cytoplasm)
   Note: model.S(601,849) curated (PR #222)

12. spontaneous kynurenic acid to quinaldic acid
   2 H+ + NADPH + kynurenic acid -> H2O + NADP(+) + quinaldic acid  (cytoplasm)
   Note: MetaNetX ID curated (PR #220) | KEGG ID curated (PR #220) | model.S(951,848) curated (PR #222) | model.S(955,848) curated (PR #222) | model.S(610,848) curated (PR #222) | model.S(601,848) curated (PR #222)

13. 5-Hydroxyindoleacetaldehyde:NAD+ oxidoreductase
   H2O + NAD + 5-Hydroxyindoleacetaldehyde <-> 2 H+ + NADH + 5-Hydroxyindoleacetate  (cytoplasm)
   Genes: HFD1 [YMR110C]
   Note: added after new annotation (PR #142) | model.S(601,3662) curated (PR #222)